Path2Models BMID000000141154: Butanoate metabolism
Organism: Haemophilus parainfluenzae (strain T3T1)
8 reactions and 19 genes.
The model assigns no subsystems; reactions are grouped by the KEGG pathway of their KEGG reaction, so a group may be only a fragment of its pathway. Arrows are two-way because the pipeline did not curate directions.

reaction | equation | compartment | EC | gene rule | PMID
MNXR35686_i: Succinate:ubiquinone oxidoreductase | succinate(2-) + Ubiquinone <-> Ubiquinol + fumarate(2-) | intracellular | 1.3.5.1 | PARA_09550 or PARA_09560 or PARA_09570 or PARA_09580 | -
MNXR6304_i: butanal:NADP+ oxidoreductase (CoA-acylating) | H(+) + butanoyl-CoA + NADPH <-> butanal + CoA + NADP(+) | intracellular | 1.2.1.10, 1.2.1.57 | - | -
MNXR15352_i: R03544 | H(+) + NADH(2-) + butanal <-> butan-1-ol + NAD(+) | intracellular | 1.1.1.- | PARA_03270 | -
MNXR5472_i: R03545 | H(+) + butanal + NADPH <-> butan-1-ol + NADP(+) | intracellular | 1.1.1.- | PARA_03270 | -
MNXR4910_i: Succinate-semialdehyde:NADP+ oxidoreductase | 2 H(+) + succinate(2-) + NADPH <-> 4-oxobutanoate + H2O + NADP(+) | intracellular | 1.2.1.16, 1.2.1.79 | - | -
MNXR392_i: pyruvate:pyruvate acetaldehydetransferase (decarboxylating) | H(+) + 2 pyruvate <-> CO(2) + 2-acetyllactate | intracellular | 2.2.1.6, 4.1.3.18 | PARA_05670 or PARA_05680 or PARA_14610 or PARA_14620 or MetaCyc_GH07_577_MONOMER or MetaCyc_GH07_578_MONOMER or MetaCyc_GH07_1497_MONOMER or MetaCyc_GH07_1498_MONOMER | -
MNXR56605_i: pyruvate:ferredoxin 2-oxidoreductase (CoA-acetylating) | H(+) + CO(2) + reduced ferredoxin + acetyl-CoA(4-) <-> CoA + oxidized ferredoxin + pyruvate | intracellular | 1.2.7.-, 1.2.7.1 | PARA_03060 or PARA_19360 or PARA_19370 or PARA_19380 | -
MNXR4175_i: Acetyl-CoA:formate C-acetyltransferase | CoA + pyruvate <-> acetyl-CoA(4-) + formate | intracellular | 1.97.1.4, 2.3.1.54 | PARA_03060 or PARA_19360 or PARA_19370 or PARA_19380 or MetaCyc_GH07_99_MONOMER or MetaCyc_GH07_306_MONOMER | -

Genes: PARA_05670, PARA_05680, PARA_14610, PARA_14620, MetaCyc_GH07_577_MONOMER, MetaCyc_GH07_578_MONOMER, MetaCyc_GH07_1497_MONOMER, MetaCyc_GH07_1498_MONOMER, PARA_03060, PARA_19360, PARA_19370, PARA_19380, MetaCyc_GH07_99_MONOMER, MetaCyc_GH07_306_MONOMER, PARA_03270, PARA_09550, PARA_09560, PARA_09570, PARA_09580